# Microbial metabolism in diverse environments - Mycobacterium intracellulare MOTT-02 (part 2 of 3)
KEGG pathway mit01120
Organism: Mycobacterium intracellulare MOTT-02 (Prokaryotes > Bacteria > Actinomycetota > Mycobacterium)
Derived from the reference map by orthology, which does not show that the pathway is active here.

[Further reactions]
10-Formyltetrahydrofolate <=> 5,10-Methenyltetrahydrofolate. 5,10-Methenyltetrahydrofolate + H2O <=> 10-Formyltetrahydrofolate + H+ (R01655, EC 3.5.4.9). Catalysed by methylenetetrahydrofolate dehydrogenase (NADP+) / methenyltetrahydrofolate cyclohydrolase: OCO_41880.
5,10-Methenyltetrahydrofolate <=> 5,10-Methylenetetrahydrofolate. 5,10-Methylenetetrahydrofolate + NADP+ <=> 5,10-Methenyltetrahydrofolate + NADPH (R01220, EC 1.5.1.5). Catalysed by methylenetetrahydrofolate dehydrogenase (NADP+) / methenyltetrahydrofolate cyclohydrolase: OCO_41880.
E-Phenylitaconyl-CoA <=> (2S)-[(R)-Hydroxy(phenyl)methyl]succinyl-CoA. E-Phenylitaconyl-CoA + H2O <=> (2S)-[(R)-Hydroxy(phenyl)methyl]succinyl-CoA (R05599, EC 4.2.1.180). Catalysed by (E)-benzylidenesuccinyl-CoA hydratase: OCO_13910.
(2R)-3-Sulfolactate <=> 3-Sulfopyruvate. (2R)-3-Sulfolactate + NAD+ <=> 3-Sulfopyruvate + NADH + H+ (R07136, EC 1.1.1.37). Catalysed by malate dehydrogenase: OCO_12890.
L-Aspartate <=> 4-Phospho-L-aspartate. ATP + L-Aspartate <=> ADP + 4-Phospho-L-aspartate (R00480, EC 2.7.2.4). Catalysed by aspartate kinase: OCO_03460.
4-Phospho-L-aspartate <=> L-Aspartate 4-semialdehyde. L-Aspartate 4-semialdehyde + Orthophosphate + NADP+ <=> 4-Phospho-L-aspartate + NADPH + H+ (R02291, EC 1.2.1.11). Catalysed by aspartate-semialdehyde dehydrogenase: OCO_03470.
2,3-Dihydroxy-p-cumate <=> 2-Hydroxy-3-carboxy-6-oxo-7-methylocta-2,4-dienoate. 2,3-Dihydroxy-p-cumate + Oxygen <=> 2-Hydroxy-3-carboxy-6-oxo-7-methylocta-2,4-dienoate (R05248, EC 1.13.11.-). Catalysed by 2,3-dihydroxy-p-cumate/2,3-dihydroxybenzoate 3,4-dioxygenase: OCO_14770.
Cyclohexane-1-carboxylate <=> Cyclohexane-1-carbonyl-CoA. Cyclohexane-1-carboxylate + CoA + ATP <=> Cyclohexane-1-carbonyl-CoA + AMP + Diphosphate (R05620, EC 6.2.1.-). Catalysed by cyclohexanecarboxylate-CoA ligase: OCO_13510.
2-Hydroxycyclohexane-1-carbonyl-CoA <=> 2-Oxocyclohexane-1-carbonyl-CoA. 2-Hydroxycyclohexane-1-carbonyl-CoA + NAD+ <=> 2-Oxocyclohexane-1-carbonyl-CoA + NADH + H+ (R05582, EC 1.1.1.-). Catalysed by 2-hydroxycyclohexanecarboxyl-CoA dehydrogenase: OCO_00830, OCO_08110, OCO_28440, OCO_37880, OCO_46760.
3-Oxopropanoate <=> Acetyl-CoA. 3-Oxopropanoate + CoA + NAD+ <=> Acetyl-CoA + CO2 + NADH + H+ (R00705, EC 1.2.1.18, 1.2.1.27). Catalysed by malonate-semialdehyde dehydrogenase (acetylating) / methylmalonate-semialdehyde dehydrogenase: OCO_43070.
3-Oxopropanoate <=> Acetyl-CoA. 3-Oxopropanoate + CoA + NADP+ <=> Acetyl-CoA + CO2 + NADPH + H+ (R00706, EC 1.2.1.18). Catalysed by malonate-semialdehyde dehydrogenase (acetylating) / methylmalonate-semialdehyde dehydrogenase: OCO_43070.
D-Fructose 6-phosphate <=> D-Fructose 1,6-bisphosphate. ATP + D-Fructose 6-phosphate <=> ADP + D-Fructose 1,6-bisphosphate (R00756, EC 2.7.1.11). Catalysed by ATP-dependent phosphofructokinase / diphosphate-dependent phosphofructokinase: OCO_36770.
2-Oxo-2,3-dihydrofuran-5-acetate <=> 3-Oxoadipate. 2-Oxo-2,3-dihydrofuran-5-acetate + H2O <=> 3-Oxoadipate (R02991, EC 3.1.1.24). Catalysed by 3-oxoadipate enol-lactonase: OCO_48780.
4,5-Dihydroxyphthalate <=> 3,4-Dihydroxybenzoate. 4,5-Dihydroxyphthalate <=> 3,4-Dihydroxybenzoate + CO2 (R01635, EC 4.1.1.55). Catalysed by 4,5-dihydroxyphthalate decarboxylase: OCO_14730.
Nitric oxide <=> Nitrous oxide. 2 Nitric oxide + 2 Ferrocytochrome c + 2 H+ <=> Nitrous oxide + 2 Ferricytochrome c + H2O (R00294, EC 1.7.2.5). Catalysed by nitric oxide reductase subunit B: OCO_19730, OCO_38620.
Acetaldehyde <=> Acetate. Acetaldehyde + NAD+ + H2O <=> Acetate + NADH + H+ (R00710, EC 1.2.1.3). Catalysed by aldehyde dehydrogenase (NAD+): OCO_06050, OCO_08120, OCO_11800, OCO_12500, OCO_13440, OCO_14280, OCO_17100, OCO_19020, OCO_33880, OCO_38460, OCO_48670, OCO_49740, OCO_50310.
Acetaldehyde <=> Acetate. Acetaldehyde + NADP+ + H2O <=> Acetate + NADPH + H+ (R00711, EC 1.2.1.-). Catalysed by aldehyde dehydrogenase: OCO_45860.
Glycolate <=> Glyoxylate. Glycolate + Oxygen <=> Glyoxylate + Hydrogen peroxide (R00475, EC 1.1.3.15). Catalysed by glycolate dehydrogenase FAD-linked subunit: OCO_15090, OCO_21330.
Glycolate <=> Glyoxylate. Glycolate + Acceptor <=> Glyoxylate + Reduced acceptor (R00476, EC 1.1.99.14). Catalysed by glycolate dehydrogenase FAD-linked subunit: OCO_15090, OCO_21330.
Succinate + 2-Hydroxy-2,4-pentadienoate <=> 2-Hydroxy-6-oxonona-2,4-diene-1,9-dioate. 2-Hydroxy-2,4-pentadienoate + Succinate <=> 2-Hydroxy-6-oxonona-2,4-diene-1,9-dioate + H2O (R02603, EC 3.7.1.14). Catalysed by 2-hydroxy-6-oxonona-2,4-dienedioate hydrolase: OCO_07330, OCO_07940.
(S)-Malate <=> Glyoxylate. (S)-Malate + CoA <=> Acetyl-CoA + H2O + Glyoxylate (R00472, EC 2.3.3.9). Catalysed by malate synthase: OCO_27110.
Pyruvate <=> Phosphoenolpyruvate. ATP + Pyruvate <=> ADP + Phosphoenolpyruvate (R00200, EC 2.7.1.40). Catalysed by pyruvate kinase: OCO_30120.
Phosphoenolpyruvate <=> Enolpyruvoyl-2-diphospho-5'-guanosine. Phosphoenolpyruvate + GTP <=> Enolpyruvoyl-2-diphospho-5'-guanosine + Diphosphate (R12646, EC 2.7.7.105). Catalysed by 2-phospho-L-lactate/phosphoenolpyruvate guanylyltransferase: OCO_36520.
Enolpyruvoyl-2-diphospho-5'-guanosine + 7,8-Didemethyl-8-hydroxy-5-deazariboflavin <=> Dehydro coenzyme F420-0. Enolpyruvoyl-2-diphospho-5'-guanosine + 7,8-Didemethyl-8-hydroxy-5-deazariboflavin <=> GMP + Dehydro coenzyme F420-0 (R12648, EC 2.7.8.28). Catalysed by LPPG:FO 2-phospho-L-lactate transferase: OCO_40830.
Dehydro coenzyme F420-0 <=> Coenzyme F420-0. Coenzyme F420-0 + FMN <=> Dehydro coenzyme F420-0 + Reduced FMN (R12720, EC 1.3.8.17). Catalysed by dehydro coenzyme F420 reductase / coenzyme F420-0:L-glutamate ligase / coenzyme F420-1:gamma-L-glutamate ligase: OCO_40840.
Pyruvate <=> Acetyl-CoA. Pyruvate + CoA + NAD+ <=> Acetyl-CoA + CO2 + NADH + H+ (R00209, EC 1.2.1.104). Catalysed by pyruvate dehydrogenase E1 component: OCO_21830; dihydrolipoyl dehydrogenase: OCO_45820; pyruvate dehydrogenase E2 component (dihydrolipoyllysine-residue acetyltransferase): OCO_22230.
Pyruvate + Succinate semialdehyde <=> 2,4-Dihydroxyhept-2-enedioate. Succinate semialdehyde + Pyruvate <=> 2,4-Dihydroxyhept-2-enedioate (R01647, EC 4.1.2.52). Catalysed by 4-hydroxy-2-oxoheptanedioate aldolase: OCO_14000, OCO_19310, OCO_49460.
Succinate semialdehyde <=> Succinate. Succinate semialdehyde + NAD+ + H2O <=> Succinate + NADH + H+ (R00713, EC 1.2.1.16). Catalysed by succinate-semialdehyde dehydrogenase / glutarate-semialdehyde dehydrogenase: OCO_29010, OCO_48490.
Succinate semialdehyde <=> Succinate. Succinate semialdehyde + NADP+ + H2O <=> Succinate + NADPH + H+ (R00714, EC 1.2.1.16, 1.2.1.79). Catalysed by succinate-semialdehyde dehydrogenase / glutarate-semialdehyde dehydrogenase: OCO_29010, OCO_48490.
(S)-3-Hydroxybutanoyl-CoA <=> Acetoacetyl-CoA. (S)-3-Hydroxybutanoyl-CoA + NADP+ <=> Acetoacetyl-CoA + NADPH + H+ (R01976, EC 1.1.1.157). Catalysed by 3-hydroxybutyryl-CoA dehydrogenase: OCO_45760.
Oxaloacetate <=> Phosphoenolpyruvate. GTP + Oxaloacetate <=> GDP + Phosphoenolpyruvate + CO2 (R00431, EC 4.1.1.32). Catalysed by phosphoenolpyruvate carboxykinase (GTP): OCO_48880.
Oxaloacetate <=> Phosphoenolpyruvate. ITP + Oxaloacetate <=> IDP + Phosphoenolpyruvate + CO2 (R00726, EC 4.1.1.32). Catalysed by phosphoenolpyruvate carboxykinase (GTP): OCO_48880.
Adipyl-CoA <=> 5-Carboxy-2-pentenoyl-CoA. Adipyl-CoA + FAD <=> 5-Carboxy-2-pentenoyl-CoA + FADH2 (R06943, EC 1.3.99.-). Catalysed by acyl-CoA dehydrogenase: OCO_16330.
L-Glutamate <=> L-Glutamine. 2 L-Glutamate + NADP+ <=> L-Glutamine + 2-Oxoglutarate + NADPH + H+ (R00114, EC 1.4.1.13). Catalysed by glutamate synthase (NADPH) large chain: OCO_01710; glutamate synthase (NADPH) small chain: OCO_01720.
L-Glutamate <=> 2-Oxoglutarate. L-Glutamate + NAD+ + H2O <=> 2-Oxoglutarate + Ammonia + NADH + H+ (R00243, EC 1.4.1.2). Catalysed by glutamate dehydrogenase: OCO_17610.
2-Oxoglutarate <=> Succinyl-CoA. 2-Oxoglutarate + CoA + NAD+ <=> Succinyl-CoA + CO2 + NADH + H+ (R08549, EC 1.2.1.105). Catalysed by dihydrolipoyl dehydrogenase: OCO_45820; multifunctional 2-oxoglutarate metabolism enzyme: OCO_12940.
L-Glutamate <=> 4-Aminobutanoate. L-Glutamate <=> 4-Aminobutanoate + CO2 (R00261, EC 4.1.1.15). Catalysed by glutamate decarboxylase: OCO_42450.
4-Aminobutanoate <=> Succinate semialdehyde. 4-Aminobutanoate + 2-Oxoglutarate <=> Succinate semialdehyde + L-Glutamate (R01648, EC 2.6.1.19). Catalysed by 4-aminobutyrate aminotransferase / (S)-3-amino-2-methylpropionate transaminase / 5-aminovalerate transaminase: OCO_33060.
L-Glutamate <=> L-Glutamyl-tRNA(Glu). tRNA(Glu) + L-Glutamate + ATP <=> L-Glutamyl-tRNA(Glu) + Diphosphate + AMP (R05578, EC 6.1.1.17). Catalysed by glutamyl-tRNA synthetase: OCO_36610.
L-Glutamyl-tRNA(Glu) <=> (S)-4-Amino-5-oxopentanoate. L-Glutamyl-tRNA(Glu) + NADPH + H+ <=> (S)-4-Amino-5-oxopentanoate + tRNA(Glu) + NADP+ (R04109, EC 1.2.1.70). Catalysed by glutamyl-tRNA reductase: OCO_45330.
(S)-4-Amino-5-oxopentanoate <=> 5-Aminolevulinate. 5-Aminolevulinate <=> (S)-4-Amino-5-oxopentanoate (R02272, EC 5.4.3.8). Catalysed by glutamate-1-semialdehyde 2,1-aminomutase: OCO_45070.
5-Aminolevulinate <=> Porphobilinogen. 2 5-Aminolevulinate <=> Porphobilinogen + 2 H2O (R00036, EC 4.2.1.24). Catalysed by porphobilinogen synthase: OCO_45300.
Porphobilinogen <=> Hydroxymethylbilane. 4 Porphobilinogen + H2O <=> Hydroxymethylbilane + 4 Ammonia (R00084, EC 2.5.1.61). Catalysed by hydroxymethylbilane synthase: OCO_45320.
Hydroxymethylbilane <=> Uroporphyrinogen III. Hydroxymethylbilane <=> Uroporphyrinogen III + H2O (R03165, EC 4.2.1.75). Catalysed by uroporphyrinogen-III synthase: OCO_48080; uroporphyrinogen III methyltransferase / synthase: OCO_45310.
Uroporphyrinogen III <=> Precorrin 2. 2 S-Adenosyl-L-methionine + Uroporphyrinogen III <=> 2 S-Adenosyl-L-homocysteine + Precorrin 2 (R03194, EC 2.1.1.107). Catalysed by uroporphyrin-III C-methyltransferase / precorrin-2 dehydrogenase / sirohydrochlorin ferrochelatase: OCO_35300; uroporphyrinogen III methyltransferase / synthase: OCO_45310.
Precorrin 2 <=> Sirohydrochlorin. Precorrin 2 + NAD+ <=> Sirohydrochlorin + NADH + H+ (R03947, EC 1.3.1.76). Catalysed by uroporphyrin-III C-methyltransferase / precorrin-2 dehydrogenase / sirohydrochlorin ferrochelatase: OCO_35300.
Isocitrate <=> Glyoxylate. Isocitrate <=> Succinate + Glyoxylate (R00479, EC 4.1.3.1). Catalysed by isocitrate/methylisocitrate lyase: OCO_26130, OCO_45770.
3-Phospho-D-glycerate <=> 3-Phosphonooxypyruvate. 3-Phospho-D-glycerate + NAD+ <=> 3-Phosphonooxypyruvate + NADH + H+ (R01513, EC 1.1.1.95). Catalysed by D-3-phosphoglycerate dehydrogenase / 2-oxoglutarate reductase: OCO_19330, OCO_36660, OCO_43280.
D-Fructose 6-phosphate <=> D-Erythrose 4-phosphate. D-Fructose 6-phosphate + Orthophosphate <=> Acetyl phosphate + D-Erythrose 4-phosphate + H2O (R00761, EC 4.1.2.22). Catalysed by xylulose-5-phosphate/fructose-6-phosphate phosphoketolase: OCO_26850.
D-Fructose 6-phosphate <=> D-Fructose 1,6-bisphosphate. Diphosphate + D-Fructose 6-phosphate <=> Orthophosphate + D-Fructose 1,6-bisphosphate (R00764, EC 2.7.1.90). Catalysed by ATP-dependent phosphofructokinase / diphosphate-dependent phosphofructokinase: OCO_36770.
D-Ribose 5-phosphate <=> 5-Phospho-alpha-D-ribose 1-diphosphate. ATP + D-Ribose 5-phosphate <=> AMP + 5-Phospho-alpha-D-ribose 1-diphosphate (R01049, EC 2.7.6.1). Catalysed by ribose-phosphate pyrophosphokinase: OCO_10430.
L-Serine <=> O-Acetyl-L-serine. L-Serine + Acetyl-CoA <=> O-Acetyl-L-serine + CoA (R00586, EC 2.3.1.30). Catalysed by serine O-acetyltransferase: OCO_20330.
Hydrogen sulfide + O-Acetyl-L-serine <=> Acetate + L-Cysteine. O-Acetyl-L-serine + Hydrogen sulfide <=> L-Cysteine + Acetate (R00897, EC 2.5.1.47). Catalysed by cysteine synthase: OCO_03890, OCO_20340.
L-Serine <=> 5,10-Methylenetetrahydromethanopterin. L-Serine + 5,6,7,8-Tetrahydromethanopterin <=> 5,10-Methylenetetrahydromethanopterin + Glycine + H2O (R09099, EC 2.1.2.1). Catalysed by glycine hydroxymethyltransferase: OCO_11210.
2-Phospho-D-glycerate <=> 3-Phospho-D-glycerate (R01518, EC 5.4.2.11). Catalysed by 2,3-bisphosphoglycerate-dependent phosphoglycerate mutase: OCO_45540.
alpha-D-Glucose 6-phosphate <=> beta-D-Fructose 6-phosphate (R02740, EC 5.3.1.9). Catalysed by glucose-6-phosphate isomerase: OCO_09360.
Homogentisate <=> 4-Maleylacetoacetate. Homogentisate + Oxygen <=> 4-Maleylacetoacetate (R02519, EC 1.13.11.5). Catalysed by homogentisate 1,2-dioxygenase: OCO_38740.
4-Hydroxybenzoate <=> Phenol. 4-Hydroxybenzoate <=> Phenol + CO2 (R01238, EC 4.1.1.61). Catalysed by flavin prenyltransferase: OCO_39820.
3,4-Dihydroxybenzoate <=> 3-Carboxy-cis,cis-muconate. 3,4-Dihydroxybenzoate + Oxygen <=> 3-Carboxy-cis,cis-muconate (R01631, EC 1.13.11.3). Catalysed by protocatechuate 3,4-dioxygenase, alpha subunit: OCO_33480; protocatechuate 3,4-dioxygenase, beta subunit: OCO_33490.
Formate <=> CO2. Formate + NAD+ <=> H+ + CO2 + NADH (R00519, EC 1.17.1.9). Catalysed by formate dehydrogenase: OCO_48400.
2,3-Dihydroxybenzoate <=> 3-Carboxy-2-hydroxymuconate semialdehyde. 2,3-Dihydroxybenzoate + Oxygen <=> 3-Carboxy-2-hydroxymuconate semialdehyde (R01507, EC 1.13.11.14). Catalysed by 2,3-dihydroxy-p-cumate/2,3-dihydroxybenzoate 3,4-dioxygenase: OCO_14770.
S-(Hydroxymethyl)glutathione <=> S-Formylglutathione. S-(Hydroxymethyl)glutathione + NAD+ <=> S-Formylglutathione + NADH + H+ (R06983, EC 1.1.1.284). Catalysed by S-(hydroxymethyl)glutathione dehydrogenase / alcohol dehydrogenase: OCO_05980, OCO_20830.
D-Gluconic acid <=> 6-Phospho-D-gluconate. ATP + D-Gluconic acid <=> ADP + 6-Phospho-D-gluconate (R01737, EC 2.7.1.12). Catalysed by gluconokinase: OCO_24670.
L-Aspartate 4-semialdehyde <=> (2S,4S)-4-Hydroxy-2,3,4,5-tetrahydrodipicolinate. L-Aspartate 4-semialdehyde + Pyruvate <=> (2S,4S)-4-Hydroxy-2,3,4,5-tetrahydrodipicolinate + H2O (R10147, EC 4.3.3.7). Catalysed by 4-hydroxy-tetrahydrodipicolinate synthase: OCO_16530, OCO_32860, OCO_34720.
2-Oxohept-3-enedioate <=> 2,4-Dihydroxyhept-2-enedioate. 2-Oxohept-3-enedioate + H2O <=> 2,4-Dihydroxyhept-2-enedioate (R04132, EC 4.2.1.-). Catalysed by 2-oxo-hept-3-ene-1,7-dioate hydratase: OCO_13990.
Pimeloyl-CoA <=> 6-Carboxyhex-2-enoyl-CoA. Pimeloyl-CoA + NAD+ <=> 6-Carboxyhex-2-enoyl-CoA + NADH + H+ (R05311, EC 1.3.1.62). Catalysed by pimeloyl-CoA dehydrogenase large subunit: OCO_18230; pimeloyl-CoA dehydrogenase small subunit: OCO_18220.
3-Hydroxypimeloyl-CoA <=> 3-Oxopimeloyl-CoA. 3-Hydroxypimeloyl-CoA + NAD+ <=> 3-Oxopimeloyl-CoA + NADH + H+ (R05305, EC 1.1.1.35). Catalysed by 3-hydroxyacyl-CoA dehydrogenase / enoyl-CoA hydratase / 3-hydroxybutyryl-CoA epimerase: OCO_08460.
3-Oxopimeloyl-CoA <=> Glutaryl-CoA. 3-Oxopimeloyl-CoA + CoA <=> Glutaryl-CoA + Acetyl-CoA (R05586, EC 2.3.1.16). Catalysed by acetyl-CoA acyltransferase: OCO_05130, OCO_05250, OCO_07240, OCO_20840, OCO_07740, OCO_11850, OCO_35090, OCO_40490.
Ammonia <=> L-Glutamine. ATP + L-Glutamate + Ammonia <=> ADP + Orthophosphate + L-Glutamine (R00253, EC 6.3.1.2). Catalysed by glutamine synthetase: OCO_22110, OCO_22170, OCO_26590, OCO_35470.
Acrylic acid <=> Acrylamide. Acrylic acid + Ammonia <=> Acrylamide + H2O (R05551, EC 3.5.1.4). Catalysed by amidase: OCO_05840, OCO_15150, OCO_20160, OCO_35770.
3'-Phosphoadenylyl sulfate <=> Adenylyl sulfate. 3'-Phosphoadenylyl sulfate + H2O <=> Adenylyl sulfate + Orthophosphate (R00508, EC 3.1.3.7). Catalysed by 3'(2'), 5'-bisphosphate nucleotidase: OCO_20860, OCO_23630; bifunctional oligoribonuclease and PAP phosphatase NrnA: OCO_35200.
O-Succinyl-L-homoserine + Hydrogen sulfide <=> L-Homocysteine + Succinate (R01288, EC 2.5.1.48, 2.5.1.-). Catalysed by cystathionine gamma-synthase: OCO_11080; O-succinylhomoserine sulfhydrylase: OCO_46840.
Methanethiol <=> Dimethyl sulfide. S-Adenosyl-L-methionine + Methanethiol <=> S-Adenosyl-L-homocysteine + Dimethyl sulfide (R11546, EC 2.1.1.334). Catalysed by methanethiol S-methyltransferase: OCO_40590.
Thiosulfate <=> Sulfite. Thiosulfate + Cyanide ion <=> Sulfite + Thiocyanate (R01931, EC 2.8.1.1). Catalysed by thiosulfate/3-mercaptopyruvate sulfurtransferase: OCO_06610, OCO_21140, OCO_41200.
D-Glucose 1-phosphate <=> UDP-glucose. UTP + D-Glucose 1-phosphate <=> Diphosphate + UDP-glucose (R00289, EC 2.7.7.9). Catalysed by UTP--glucose-1-phosphate uridylyltransferase: OCO_09740.
UDP-glucose <=> UDP-glucuronate. UDP-glucose + H2O + 2 NAD+ <=> UDP-glucuronate + 2 NADH + 2 H+ (R00286, EC 1.1.1.22). Catalysed by UDPglucose 6-dehydrogenase: OCO_47300.
O-Phospho-L-serine <=> L-Serine. O-Phospho-L-serine + H2O <=> L-Serine + Orthophosphate (R00582, EC 3.1.3.3). Catalysed by phosphoserine phosphatase: OCO_37330.
Ethanol <=> Acetaldehyde. Ethanol + NADP+ <=> Acetaldehyde + NADPH + H+ (R00746, EC 1.1.1.2). Catalysed by alcohol dehydrogenase (NADP+): OCO_37360.
Ethanol <=> Acetaldehyde. Ethanol + NAD+ <=> Acetaldehyde + NADH + H+ (R00754, EC 1.1.1.1). Catalysed by alcohol dehydrogenase: OCO_22960; S-(hydroxymethyl)glutathione dehydrogenase / alcohol dehydrogenase: OCO_05980, OCO_20830; alcohol dehydrogenase, propanol-preferring: OCO_26870.
D-Fructose 1-phosphate <=> Glycerone phosphate. D-Fructose 1-phosphate <=> Glycerone phosphate + D-Glyceraldehyde (R02568, EC 4.1.2.13). Catalysed by fructose-bisphosphate aldolase, class I: OCO_51100; fructose-bisphosphate aldolase, class II: OCO_46950.
alpha-D-Glucose <=> beta-D-Glucose (R01602, EC 5.1.3.3). Catalysed by aldose 1-epimerase: OCO_47090.
beta-D-Glucose <=> beta-D-Glucose 6-phosphate. ATP + beta-D-Glucose <=> ADP + beta-D-Glucose 6-phosphate (R01600, EC 2.7.1.2). Catalysed by glucokinase: OCO_44040.
beta-D-Glucose <=> beta-D-Glucose 6-phosphate. Polyphosphate + beta-D-Glucose <=> Polyphosphate + beta-D-Glucose 6-phosphate (R02187, EC 2.7.1.63). Catalysed by polyphosphate glucokinase: OCO_34240.
alpha-D-Glucose <=> alpha-D-Glucose 6-phosphate. ATP + alpha-D-Glucose <=> ADP + alpha-D-Glucose 6-phosphate (R01786, EC 2.7.1.2). Catalysed by glucokinase: OCO_44040.
alpha-D-Glucose <=> alpha-D-Glucose 6-phosphate. Polyphosphate + alpha-D-Glucose <=> Polyphosphate + alpha-D-Glucose 6-phosphate (R02189, EC 2.7.1.63). Catalysed by polyphosphate glucokinase: OCO_34240.
D-Glucose 1-phosphate <=> alpha-D-Glucose 6-phosphate (R00959, EC 5.4.2.2). Catalysed by phosphoglucomutase: OCO_38030.
Butanal <=> Butanoyl-CoA. Butanal + CoA + NAD+ <=> Butanoyl-CoA + NADH + H+ (R01172, EC 1.2.1.10). Catalysed by acetaldehyde dehydrogenase: OCO_05360, OCO_14620.
Benzoyl phosphate <=> Benzoate. Benzoyl phosphate + H2O <=> Benzoate + Orthophosphate (R01421, EC 3.6.1.7). Catalysed by acylphosphatase: OCO_36180.
Cholesterol <=> Cholest-4-en-3-one. Cholesterol + Oxygen <=> Cholest-4-en-3-one + Hydrogen peroxide (R01459, EC 1.1.3.6). Catalysed by cholesterol oxidase: OCO_42200.
Cholest-4-en-3-one <=> Delta4-Dafachronic acid. Cholest-4-en-3-one + 6 Reduced ferredoxin + 6 H+ + 3 Oxygen <=> Delta4-Dafachronic acid + 6 Oxidized ferredoxin + 4 H2O (R11357, EC 1.14.15.29). Catalysed by cholest-4-en-3-one 26-monooxygenase: OCO_05260, OCO_26450, OCO_44490.
Delta4-Dafachronic acid <=> (25S)-3-Oxocholest-4-en-26-oyl-CoA. ATP + Delta4-Dafachronic acid + CoA <=> AMP + Diphosphate + (25S)-3-Oxocholest-4-en-26-oyl-CoA (R10770, EC 6.2.1.42). Catalysed by 3-oxocholest-4-en-26-oate---CoA ligase: OCO_05530, OCO_16570, OCO_16690.
(25S)-3-Oxocholest-4-en-26-oyl-CoA <=> 3-Oxocholest-4,24-dien-26-oyl-CoA. (25S)-3-Oxocholest-4-en-26-oyl-CoA + Acceptor <=> 3-Oxocholest-4,24-dien-26-oyl-CoA + Reduced acceptor (R13463, EC 1.3.99.-). Catalysed by 3-oxocholest-4-en-26-oyl-CoA dehydrogenase alpha subunit: OCO_05610, OCO_18990; 3-oxocholest-4-en-26-oyl-CoA dehydrogenase beta subunit: OCO_05600, OCO_18960.
Cholest-4-en-3-one <=> (25R)-3-Oxocholest-4-en-26-oate. Cholest-4-en-3-one + 6 Reduced [2Fe-2S] ferredoxin + 3 Oxygen <=> (25R)-3-Oxocholest-4-en-26-oate + 6 Oxidized [2Fe-2S] ferredoxin + 4 H2O (R11361, EC 1.14.15.28). Catalysed by cholest-4-en-3-one 26-monooxygenase: OCO_01300, OCO_05500.
(25R)-3-Oxocholest-4-en-26-oate <=> (25R)-3-Oxocholest-4-en-26-oyl-CoA. (25R)-3-Oxocholest-4-en-26-oate + ATP + CoA <=> (25R)-3-Oxocholest-4-en-26-oyl-CoA + AMP + Diphosphate (R13461, EC 6.2.1.42). Catalysed by 3-oxocholest-4-en-26-oate---CoA ligase: OCO_05530, OCO_16570, OCO_16690.
Pyridoxine <=> Pyridoxal. Pyridoxine + NADP+ <=> Pyridoxal + NADPH + H+ (R01708, EC 1.1.1.65). Catalysed by pyridoxine 4-dehydrogenase: OCO_33320, OCO_38710, OCO_44810.
Pyridoxamine <=> Pyridoxal. Pyridoxamine + H2O + Oxygen <=> Pyridoxal + Ammonia + Hydrogen peroxide (R01710, EC 1.4.3.5). Catalysed by pyridoxamine 5'-phosphate oxidase: OCO_08870.
Pyridoxine <=> Pyridoxal. Pyridoxine + Oxygen <=> Pyridoxal + Hydrogen peroxide (R01711, EC 1.4.3.5). Catalysed by pyridoxamine 5'-phosphate oxidase: OCO_08870.
L-Homoserine <=> O-Phospho-L-homoserine. ATP + L-Homoserine <=> ADP + O-Phospho-L-homoserine (R01771, EC 2.7.1.39). Catalysed by homoserine kinase: OCO_15750.
O-Phospho-L-homoserine <=> L-Threonine. O-Phospho-L-homoserine + H2O <=> L-Threonine + Orthophosphate (R01466, EC 4.2.3.1). Catalysed by threonine synthase: OCO_15740.
L-Homoserine <=> L-Aspartate 4-semialdehyde. L-Homoserine + NAD+ <=> L-Aspartate 4-semialdehyde + NADH + H+ (R01773, EC 1.1.1.3). Catalysed by homoserine dehydrogenase: OCO_15730.
L-Homoserine <=> L-Aspartate 4-semialdehyde. L-Homoserine + NADP+ <=> L-Aspartate 4-semialdehyde + NADPH + H+ (R01775, EC 1.1.1.3). Catalysed by homoserine dehydrogenase: OCO_15730.
L-Homoserine <=> O-Succinyl-L-homoserine. Succinyl-CoA + L-Homoserine <=> CoA + O-Succinyl-L-homoserine (R01777, EC 2.3.1.46). Catalysed by homoserine O-acetyltransferase/O-succinyltransferase: OCO_41820.
Androstenedione <=> Androsta-1,4-diene-3,17-dione. Androstenedione + Acceptor <=> Androsta-1,4-diene-3,17-dione + Reduced acceptor (R09884, EC 1.3.99.4). Catalysed by 3-oxosteroid 1-dehydrogenase: OCO_05340, OCO_07360, OCO_27850, OCO_28770, OCO_41130.
Androsta-1,4-diene-3,17-dione <=> 9alpha-Hydroxyandrosta-1,4-diene-3,17-dione. Androsta-1,4-diene-3,17-dione + 2 Reduced ferredoxin + 2 H+ + Oxygen <=> 9alpha-Hydroxyandrosta-1,4-diene-3,17-dione + 2 Oxidized ferredoxin + H2O (R09860, EC 1.14.15.30). Catalysed by 3-ketosteroid 9alpha-monooxygenase subunit A: OCO_05430, OCO_28760, OCO_34910; 3-ketosteroid 9alpha-monooxygenase subunit B: OCO_04980, OCO_37890.
3-Hydroxy-9,10-secoandrosta-1,3,5(10)-triene-9,17-dione <=> 3,4-Dihydroxy-9,10-secoandrosta-1,3,5(10)-triene-9,17-dione. 3-Hydroxy-9,10-secoandrosta-1,3,5(10)-triene-9,17-dione + Reduced FMN + Oxygen <=> 3,4-Dihydroxy-9,10-secoandrosta-1,3,5(10)-triene-9,17-dione + FMN + H2O (R09819, EC 1.14.14.12). Catalysed by 3-hydroxy-9,10-secoandrosta-1,3,5(10)-triene-9,17-dione monooxygenase: OCO_05000, OCO_21510, OCO_28560.
3,4-Dihydroxy-9,10-secoandrosta-1,3,5(10)-triene-9,17-dione <=> 3-Hydroxy-5,9,17-trioxo-4,5:9,10-disecoandrosta-1(10),2-dien-4-oate. 3,4-Dihydroxy-9,10-secoandrosta-1,3,5(10)-triene-9,17-dione + Oxygen <=> 3-Hydroxy-5,9,17-trioxo-4,5:9,10-disecoandrosta-1(10),2-dien-4-oate (R04597, EC 1.13.11.25). Catalysed by 3,4-dihydroxy-9,10-secoandrosta-1,3,5(10)-triene-9,17-dione 4,5-dioxygenase: OCO_05020, OCO_28570.
Links 3-Hydroxy-5,9,17-trioxo-4,5:9,10-disecoandrosta-1(10),2-dien-4-oate and 3-[(3aS,4S,7aS)-7a-Methyl-1,5-dioxo-octahydro-1H-inden-4-yl]propanoate. 3-Hydroxy-5,9,17-trioxo-4,5:9,10-disecoandrosta-1(10),2-dien-4-oate + H2O <=> 3-[(3aS,4S,7aS)-7a-Methyl-1,5-dioxo-octahydro-1H-inden-4-yl]propanoate + (2Z,4Z)-2-Hydroxyhexa-2,4-dienoate (R09883, EC 3.7.1.17). Catalysed by 4,5:9,10-diseco-3-hydroxy-5,9,17-trioxoandrosta-1(10),2-diene-4-oate hydrolase: OCO_05010.
